One subsystem of 1316408.3 (emmamglass/Bacterial_Pathogens_GENRE_Database), a genome-scale metabolic model of Streptococcus sp. HSISM1: 4 reactions and 2 genes.
The model file names no subsystems; reactions are grouped by the subsystem or pathway that their identifiers have in BiGG, VMH, KEGG or MetaCyc, so a group may be only a fragment of its pathway.
The model names genes by KEGG entries, such as scf:Spaf_0798. These are probably homologs, not this organism's own genes.

reaction | equation | compartment | EC | gene rule | PMID
1D-myo-Inositol 1-phosphate phosphohydrolase | Inositol 1-phosphate + H2O → L-Inositol + Phosphate | cytosol | 3.1.3.25 | scf:Spaf_0798 | -
CDPdiacylglycerol:myo-inositol 3-phosphatidyltransferase | L-Inositol + CDP-diacylglycerol ⇌ 1-Phosphatidyl-myo-inositol + CMP + H+ | cytosol | 2.7.8.11 | - | -
1D-myo-Inositol 4-phosphate phosphohydrolase | Inositol 4-phosphate + H2O → Phosphate + L-Inositol | cytosol | 3.1.3.25 | scf:Spaf_0798 | -
scyllo-inositol:NADP+ oxidoreductase | scyllo-Inositol + NADP ⇌ 2-Inosose + NADPH + H+ | cytosol | 1.1.1.-, 1.1.1.371 | liv:LIV_1702 | -

Genes: scf:Spaf_0798, liv:LIV_1702

Subsystem: Inositol phosphate metabolism